L-aspartate biosynthesis in Roseicyclus elongatus
Subsystem of Roseibacterium-elongatum (paromita98/RECONSTRUCTION-OF-GENOME-SCALE-METABOLIC-MODEL), a genome-scale metabolic model of Roseicyclus elongatus. It holds 7 reactions and 1 gene.

1. L-Aspartate:2-oxoglutarate aminotransferase, EC 2.6.1.1
   2-Oxoglutarate + L-Aspartate ⇌ L-Glutamate + Oxaloacetate  (cytosol)
   Genes: NZ_CP004372_1_1245888_1247066

2. L-Phenylalanine:2-oxoglutarate aminotransferase, EC 2.6.1.1, 2.6.1.57, 2.6.1.27
   2-Oxoglutarate + L-Phenylalanine ⇌ L-Glutamate + Phenylpyruvate  (cytosol)
   Genes: NZ_CP004372_1_1245888_1247066

3. L-Tyrosine:2-oxoglutarate aminotransferase, EC 2.6.1.1
   2-Oxoglutarate + L-Tyrosine ⇌ L-Glutamate + p-hydroxyphenylpyruvate  (cytosol)
   Genes: NZ_CP004372_1_1245888_1247066

4. L-Cysteine:2-oxoglutarate aminotransferase, EC 2.6.1.1
   2-Oxoglutarate + L-Cysteine ⇌ L-Glutamate + Mercaptopyruvate  (cytosol)
   Genes: NZ_CP004372_1_1245888_1247066

5. L-Cysteate:2-oxoglutarate aminotransferase, EC 2.6.1.1
   2-Oxoglutarate + L-Cysteate ⇌ L-Glutamate + 3-Sulfopyruvate  (cytosol)
   Genes: NZ_CP004372_1_1245888_1247066

6. 3-Sulfino-L-alanine:2-oxoglutarate aminotransferase, EC 2.6.1.1
   2-Oxoglutarate + 3-Sulfinoalanine ⇌ L-Glutamate + 3-Sulfinopyruvate  (cytosol)
   Genes: NZ_CP004372_1_1245888_1247066

7. L-erythro-4-Hydroxyglutamate:2-oxoglutarate aminotransferase, EC 2.6.1.1
   2-Oxoglutarate + (2S,4R)-2-amino-4-hydroxypentanedioate ⇌ L-Glutamate + (2R)-2-hydroxy-4-oxopentanedioate  (cytosol)
   Genes: NZ_CP004372_1_1245888_1247066